Purine catabolism in Acinetobacter baumannii OIFC087
Subsystem of AGORA2 Acinetobacter baumannii OIFC087, a genome-scale metabolic model of Acinetobacter baumannii OIFC087, version 2.01. It holds 13 reactions and 13 genes.

- 5-amino-1-(5-phospho-D-ribosyl)imidazole-4-carboxylate + H+ -> 5-amino-1-(5-phospho-D-ribosyl)imidazole + CO2 in the cytosol. 5aizc decarboxylase (EC 4.1.1.21), encoded by (ACIN5087_RS17890 and ACIN5087_RS17895) or ACIN5087_RS17890 or ACIN5087_RS17895.
- Adenosine + H2O + H+ -> Inosine + Ammonium in the cytosol. Adenosine Deaminase (EC 3.5.4.4), encoded by ACIN5087_RS16695 or ACIN5087_RS10385.
- Inosine + phosphate <-> Hypoxanthine + alpha-D-Ribose 1-phosphate in the cytosol. Purine-Nucleoside Phosphorylase (Inosine) (EC 2.4.2.1, 2.4.2.15), encoded by ACIN5087_RS21790.
- Deoxyinosine + phosphate <-> 2-Deoxy-D-ribose 1-phosphate + Hypoxanthine in the cytosol. Purine-Nucleoside Phosphorylase (Deoxyinosine) (EC 2.4.2.1, 2.4.2.4), encoded by ACIN5087_RS21790.
- 2-deoxyadenosine + phosphate <-> 2-Deoxy-D-ribose 1-phosphate + Adenine in the cytosol. Purine-Nucleoside Phosphorylase (Deoxyadenosine) (EC 2.4.2.1), encoded by ACIN5087_RS21790.
- Deoxyguanosine + phosphate <-> 2-Deoxy-D-ribose 1-phosphate + Guanine in the cytosol. Purine-Nucleoside Phosphorylase (Deoxyguanosine) (EC 2.4.2.1, 2.4.2.4), encoded by ACIN5087_RS21790.
- Guanine + H2O + H+ -> Ammonium + Xanthine in the cytosol. Guanine Deaminase (EC 3.5.4.3), encoded by ACIN5087_RS17940.
- 5-Phospho-alpha-D-ribose 1-diphosphate + Xanthine -> Diphosphate + Xanthosine 5-phosphate in the cytosol. xanthine phosphoribosyltransferase (EC 2.4.2.22, 2.4.2.8), encoded by ACIN5087_RS17950 or ACIN5087_RS15090.
- H2O + NAD+ + Xanthine -> H+ + NADH + Urate in the cytosol. Xanthine:NAD+ Oxidoreductase (EC 1.17.1.4), encoded by ACIN5087_RS20880 and ACIN5087_RS20880 and ACIN5087_RS20885.
- Guanosine + phosphate <-> Guanine + alpha-D-Ribose 1-phosphate in the cytosol. Purine-Nucleoside Phosphorylase (Guanosine) (EC 2.4.2.1, 2.4.2.15), encoded by ACIN5087_RS21790.
- allantoate + H2O <-> (-)-Ureidoglycolate + Urea in the cytosol. Allantoate amidinohydrolase (EC 3.5.3.4), encoded by ACIN5087_RS19605.
- Allantoin <-> (R)-Allantoin in the cytosol. (S)(+)-Allantoin racemase, encoded by ACIN5087_RS23785.
- H2O + IMP -> Inosine + phosphate in the cytosol. 5-Nucleotidase (IMP) (EC 3.1.3.5, 3.1.3.99), encoded by ACIN5087_RS05685.